Fatty Acid Degradation in Streptomyces avermitilis MA-4680 = NBRC 14893
Subsystem of KBase model GCF_000009765.2, a genome-scale metabolic model of Streptomyces avermitilis MA-4680 = NBRC 14893. It holds 5 reactions and 25 genes.
The model file names no subsystems; reactions are grouped by the subsystem or pathway that their identifiers have in BiGG, VMH, KEGG or MetaCyc, so a group may be only a fragment of its pathway.

- NAD + (S)-3-Hydroxybutyryl-CoA <-> NADH + H+ + Acetoacetyl-CoA in the cytosol. (S)-3-Hydroxybutanoyl-CoA:NAD+ oxidoreductase (EC 1.1.1.211, 1.1.1.35), encoded by SAVERM_RS10755 and SAVERM_RS07210 and SAVERM_RS11710 and SAVERM_RS04070 and SAVERM_RS10060 and SAVERM_RS14915 and SAVERM_RS08890 and SAVERM_RS34655.
- 2 Acetyl-CoA <-> CoA + Acetoacetyl-CoA in the cytosol. Acetyl-CoA:acetyl-CoA C-acetyltransferase (EC 2.3.1.9), encoded by (SAVERM_RS18145 and SAVERM_RS31905 and SAVERM_RS07380 and SAVERM_RS36100 and SAVERM_RS14845 and SAVERM_RS11705 and SAVERM_RS08895) or (SAVERM_RS18145 and SAVERM_RS08505 and SAVERM_RS31905 and SAVERM_RS36100 and SAVERM_RS07380 and SAVERM_RS30120 and SAVERM_RS14845 and SAVERM_RS19745 and SAVERM_RS08895).
- (S)-3-Hydroxybutyryl-CoA <-> (R)-3-Hydroxybutanoyl-CoA in the cytosol. (S)-3-Hydroxybutanoyl-CoA 3-epimerase (EC 5.1.2.3), encoded by SAVERM_RS11710 and SAVERM_RS08890.
- (S)-3-Hydroxybutyryl-CoA <-> H2O + Crotonyl-CoA in the cytosol. (S)-3-Hydroxybutanoyl-CoA hydro-lyase (EC 4.2.1.-, 4.2.1.17, 4.2.1.55), encoded by SAVERM_RS11710 and SAVERM_RS19785 and SAVERM_RS07220 and SAVERM_RS14500 and SAVERM_RS04075 and chcB and SAVERM_RS12110.
- Crotonyl-CoA + FADH2 -> FAD + H+ + Butyryl-CoA in the cytosol. Butanoyl-CoA:oxygen 2-oxidoreductase (EC 1.3.3.6, 1.3.8.1, 1.3.99.-), encoded by SAVERM_RS27230.

Genes: SAVERM_RS10755, SAVERM_RS07210, SAVERM_RS11710, SAVERM_RS04070, SAVERM_RS10060, SAVERM_RS14915, SAVERM_RS08890, SAVERM_RS34655, SAVERM_RS18145, SAVERM_RS31905, SAVERM_RS07380, SAVERM_RS36100, SAVERM_RS14845, SAVERM_RS11705, SAVERM_RS08895, SAVERM_RS08505, SAVERM_RS30120, SAVERM_RS19745, SAVERM_RS27230, SAVERM_RS19785, SAVERM_RS07220, SAVERM_RS14500, SAVERM_RS04075, chcB, SAVERM_RS12110